Pathway: Acarbose and validamycin biosynthesis - Methanococcus maripaludis C6
KEGG pathway mmx00525
Organism: Methanococcus maripaludis C6 (Prokaryotes > Archaea > Methanobacteriota > Methanococcus)
The steps and any description are KEGG's general ones. This genome's genes are matched to them by orthology.
Class: Metabolism > Biosynthesis of other secondary metabolites

Reactions
* D-Glucose 1-phosphate => dTDP-glucose. dTTP + D-Glucose 1-phosphate <=> Diphosphate + dTDP-glucose (R02328, EC 2.7.7.24). Catalysed by glucose-1-phosphate thymidylyltransferase: MmarC6_0591; UDP-N-acetylglucosamine diphosphorylase / glucose-1-phosphate thymidylyltransferase / UDP-N-acetylgalactosamine diphosphorylase / glucosamine-1-phosphate N-acetyltransferase / galactosamine-1-phosphate N-acetyltransferase: MmarC6_1583.
* dTDP-glucose => dTDP-4-oxo-6-deoxy-D-glucose. dTDP-glucose <=> dTDP-4-oxo-6-deoxy-D-glucose + H2O (R06513, EC 4.2.1.46). Catalysed by dTDP-glucose 4,6-dehydratase: MmarC6_0590.
